1196181.4 (emmamglass/PATHGENN): Aminobenzoate degradation
Organism: Listeria monocytogenes serotype 1/2a str. 04-5457
6 reactions and 10 genes.
The model file names no subsystems; reactions are grouped by the subsystem or pathway that their identifiers have in BiGG, VMH, KEGG or MetaCyc, so a group may be only a fragment of its pathway.
Gene identifiers with a prefix, such as lmn:LM5578_0928, appear to be sequence matches in KEGG and can belong to other species.

1. Acylamide aminohydrolase (rxn03869_c), EC 3.5.1.4
   Benzamide + H2O => Benzoate + NH3  (cytosol)
   Genes: lmn:LM5578_0928 or fbt:D770_25305 or lagg:B0E33_10030 or lmn:LM5578_0257

2. rxn07541 (rxn07541_c), EC 1.7.1.-
   o-Nitrobenzoate + 2 NADPH + 2 H+ <=> o-Hydroxylaminobenzoate + H2O + 2 NADP  (cytosol)
   Genes: ag:BAF56676

3. 4-Nitrophenylphosphatase (rxn27618_c), EC 3.1.3.1, 3.1.3.2, 3.1.3.41
   4-Nitrophenyl phosphate + H2O <=> PNP + Phosphate  (cytosol)
   Genes: lmo:lmo2401 or salr:FQU85_09145

4. vanillin:NAD oxidoreductase (rxn03969_c), EC 1.2.1.67
   Vanillin + H2O + NAD <=> Vanillate + NADH + 2 H+  (cytosol)
   Genes: pstg:E8M01_18255 or phr:C6569_00880

5. Benzoyl phosphate phosphohydrolase (rxn01034_c), EC 3.6.1.7
   Benzoyl phosphate + H2O => Phosphate + H+ + Benzoate  (cytosol)
   Genes: lmo:lmo1381

6. Anthranilate,Nadph:Oxygen Oxidoreductase (3-Hydroxylating, Deaminating) (rxn00722_c), EC 1.14.13.35
   NADPH + O2 + 2 H+ + Anthranilate => NADP + NH3 + 2,3-Dihydroxybenzoate  (cytosol)

Genes: lmn:LM5578_0928, fbt:D770_25305, lagg:B0E33_10030, lmn:LM5578_0257, ag:BAF56676, lmo:lmo2401, salr:FQU85_09145, pstg:E8M01_18255, phr:C6569_00880, lmo:lmo1381